1406431.0 (lanl/friendlyNets): Exchange and demand reactions
Organism: Massilia sp. WF1
107 reactions.

Boundary reactions, extracellular space, both ways: H+; Fumarate; Nitrite; Succinate; 4-Hydroxybenzoate; Pb; ARSENOBETAINE; L-alanylglycine; ala-L-Thr-L; PPi; ala-L-glu-L; Salicin; Cd2+; GLUM; D-Fructose; Glycerol-3-phosphate; H2O; Cu2+; L-Leucine; D-Mannitol; Cys-Gly; (R)-3-Hydroxybutanoate; NH3; L-Arginine; Ornithine; Ni2+; Maltose; K+; Nicotinamide ribonucleotide; Gly-Met; Phosphate; Citrate; Palmitate; ala-L-asp-L; D-Glucose; Sucrose; Dulcose; Taurine; Gly-Phe; N-Acetyl-D-glucosamine; Gly-Cys; Ursin; Glucuronate; XAN; Gly-Gln; Allantoin; Sorbitol; D-Galacturonate; Galactose; Cytosine; L-Aspartate; D-Galactonate; Molybdate; D-Mannose; Thiamin; Fe2+; L-Lactate; L-Glutamate; BET; Zn2+; L-Tryptophan; Formate; Gly-Tyr; Sulfate; Na+; L-Proline; Myristic acid; D-Glucarate; Mn2+; Co2+; Cl-; 2-Oxoglutarate; Hg2+; Ala-Leu; Nitrate; D-Malate; gly-asp-L; TRHL; gly-pro-L; Mg; H2S2O3; Gly-Leu; L-Tyrosine; L-Isoleucine; gly-glu-L; Ala-Gln; Uracil; met-L-ala-L; L-Valine; gly-asn-L; ocdca; Ala-His; L-Phenylalanine; L-Malate; L-Lysine; tungstate; Ala-Ala; Arsenite; fe3; O2; CO2.
Boundary reactions, cytosol, leaves the system: Biomass; glycogen(n-1); S-Adenosyl-4-methylthio-2-oxobutanoate.
Boundary reactions, extracellular space, leaves the system: 7-8-Diaminononanoate.
Boundary reactions, extracellular space, enters the system: Ca2+; Glycogen.